Automatically generated model for Zebrafish-Full-dko - Zebrafish-Full-dko (SimonLammmm/ad-pd-retinoid): Fatty Acid Degradation
Organism: an organism or community that the file does not name
7 reactions.
The model file names no subsystems; reactions are grouped by the subsystem or pathway that their identifiers have in BiGG, VMH, KEGG or MetaCyc, so a group may be only a fragment of its pathway.

- FAD [mitochondrial matrix] + Palmitoyl-CoA (n-C16:0CoA) [membrane] → FADH2 [mitochondrial matrix] + Trans-Hexadec-2-enoyl-CoA [mitochondrial matrix]. Palmitoyl-CoA:oxygen 2-oxidoreductase [mitochondria] (EC 1.3.99.13, 1.3.99.3), no gene assigned.
- FAD [mitochondrial matrix] + Palmitoyl-CoA (n-C16:0CoA) [membrane] → FADH2 [mitochondrial matrix] + Trans-Hexadec-2-enoyl-CoA [mitochondrial matrix]. Palmitoyl-CoA:oxygen 2-oxidoreductase [mitochondrial inner membrane] (EC 1.3.99.3), no gene assigned.
- FAD + Octanoyl-CoA (n-C8:0CoA) → FADH2 + Trans-Oct-2-enoyl-CoA in the mitochondrial matrix. Octanoyl-CoA:oxygen 2-oxidoreductase [mitochondria] (EC 1.3.99.13, 1.3.99.3), no gene assigned.
- FAD + Dodecanoyl-CoA (n-C12:0CoA) → FADH2 + Trans-Dodec-2-enoyl-CoA in the mitochondrial matrix. Lauroyl-CoA:(acceptor) 2,3-oxidoreductase [mitochondria] (EC 1.3.99.13, 1.3.99.3), no gene assigned.
- FAD [mitochondrial matrix] + Tetradecanoyl-CoA (n-C14:0CoA) [membrane] → FADH2 [mitochondrial matrix] + Trans-Tetradec-2-enoyl-CoA [membrane]. Tetradecanoyl-CoA:(acceptor) 2,3-oxidoreductase [mitochondria] (EC 1.3.99.13, 1.3.99.3), no gene assigned.
- FAD + Hexanoyl-CoA (n-C6:0CoA) → FADH2 + Trans-Hex-2-enoyl-CoA in the mitochondrial matrix. Hexanoyl-CoA:(acceptor) 2,3-oxidoreductase [mitochondria] (EC 1.3.99.13, 1.3.99.3, 1.3.8.1), no gene assigned.
- FAD + Decanoyl-CoA (n-C10:0CoA) → FADH2 + Trans-Dec-2-enoyl-CoA in the mitochondrial matrix. Decanoyl-CoA:(acceptor) 2,3-oxidoreductase [mitochondria] (EC 1.3.99.13, 1.3.99.3), no gene assigned.